Cardiolipin Biosynthesis CL(i-13:0/i-15:0/a-13:0/i-20:0) (SMP0057894, PW058819)

Organism: Homo sapiens
Category: Disease

Description
Cardiolipin (CL) is an important component of the inner mitochondrial membrane where it constitutes about 20% of the total lipid composition. It is essential for the optimal function of numerous enzymes that are involved in mitochondrial energy metabolism. (Wikipedia) Cardiolipin biosynthesis occurs mainly in the mitochondria, but there also exists an alternative synthesis route for CDP-diacylglycerol that takes place in the endoplasmic reticulum. This second route may supplement this pathway. All membrane-localized enzymes are coloured dark green in the image. First, dihydroxyacetone phosphate (or glycerone phosphate) from glycolysis is used by the cytosolic enzyme glycerol-3-phosphate dehydrogenase [NAD(+)] to synthesize sn-glycerol 3-phosphate. Second, the mitochondrial outer membrane enzyme glycerol-3-phosphate acyltransferase esterifies an acyl-group to the sn-1 position of sn-glycerol 3-phosphate to form 1-acyl-sn-glycerol 3-phosphate (lysophosphatidic acid or LPA). Third, the enzyme 1-acyl-sn-glycerol-3-phosphate acyltransferase converts LPA into phosphatidic acid (PA or 1,2-diacyl-sn-glycerol 3-phosphate) by esterifying an acyl-group to the sn-2 position of the glycerol backbone. PA is then transferred to the inner mitochondrial membrane to continue cardiolipin synthesis. Fourth, magnesium-dependent phosphatidate cytidylyltransferase catalyzes the conversion of PA into CDP-diacylglycerol. Fifth, CDP-diacylglycerol--glycerol-3-phosphate 3-phosphatidyltransferase synthesizes phosphatidylglycerophosphate (PGP). Sixth, phosphatidylglycerophosphatase and protein-tyrosine phosphatase dephosphorylates PGP to form phosphatidylglycerol (PG). Last, cardiolipin synthase catalyzes the synthesis of cardiolipin by transferring a phosphatidyl group from a second CDP-diacylglycerol to PG. It requires a divalent metal cation cofactor. Newly synthesized cardiolipins undergo remodeling, a process carried out by the enzyme tafazzin. A mutated tafazzin gene disrupts this post-synthetic remodeling and causes Barth syndrome (BTHS), an X-linked human disease (PMID: 16973164). BTHS patients seem to lack acyl specificity and consequently, many potential cardiolipin species can exist (PMID: 16226238).

Steps
1. NADH + Dihydroxyacetone phosphate + Hydrogen Ion => NAD + Glycerol 3-phosphate; catalyst: Glycerol-3-phosphate dehydrogenase [NAD(+)], cytoplasmic (GPD1)
2. Isotridecanoyl-CoA + Glycerol 3-phosphate => Coenzyme A + LPA(i-13:0/0:0); catalyst: Glycerol-3-phosphate acyltransferase 1, mitochondrial (GPAM)
3. LPA(i-13:0/0:0) + Isopentadecanoyl-CoA => Coenzyme A + PA(i-13:0/i-15:0); catalyst: 1-acyl-sn-glycerol-3-phosphate acyltransferase epsilon (AGPAT5)
4. PA(i-13:0/i-15:0) + Cytidine triphosphate => CDP-DG(i-13:0/i-15:0) + Pyrophosphate; catalyst: Phosphatidate cytidylyltransferase 2 (CDS2); EC 2.7.7.41
5. CDP-DG(i-13:0/i-15:0) + Glycerol 3-phosphate => Cytidine monophosphate + PGP(i-13:0/i-15:0); catalyst: CDP-diacylglycerol--glycerol-3-phosphate 3-phosphatidyltransferase, mitochondrial (PGS1); EC 2.7.8.5
6. Water + PGP(i-13:0/i-15:0) => PG(i-13:0/i-15:0) + Phosphate; catalyst: Phosphatidylglycerophosphatase and protein-tyrosine phosphatase 1 (PTPMT1)
7. PG(i-13:0/i-15:0) + CDP-DG(a-13:0/i-20:0) => Cytidine monophosphate + CL(i-13:0/i-15:0/a-13:0/i-20:0); catalyst: Cardiolipin synthase (CRLS1)

Linked pathways
Glycolysis via Dihydroxyacetone phosphate

Proteins
Phosphatidate cytidylyltransferase 2 (CDS2, O95674); Cardiolipin synthase (CRLS1, Q9UJA2); CDP-diacylglycerol--glycerol-3-phosphate 3-phosphatidyltransferase, mitochondrial (PGS1, Q32NB8); Glycerol-3-phosphate acyltransferase 1, mitochondrial (GPAM, Q9HCL2); Glycerol-3-phosphate dehydrogenase [NAD(+)], cytoplasmic (GPD1, P21695); Phosphatidylglycerophosphatase and protein-tyrosine phosphatase 1 (PTPMT1, Q8WUK0); 1-acyl-sn-glycerol-3-phosphate acyltransferase epsilon (AGPAT5, Q9NUQ2)

Metabolites
CDP-DG(a-13:0/i-20:0); CDP-DG(i-13:0/i-15:0); CL(i-13:0/i-15:0/a-13:0/i-20:0); Coenzyme A; Cytidine monophosphate; Cytidine triphosphate; Dihydroxyacetone phosphate; Glycerol 3-phosphate; Hydrogen Ion; Isopentadecanoyl-CoA; Isotridecanoyl-CoA; LPA(i-13:0/0:0); NAD; NADH; PA(i-13:0/i-15:0); PG(i-13:0/i-15:0); PGP(i-13:0/i-15:0); Phosphate; Pyrophosphate; Water

References
PMID 16678169, PMID 21173190, PMID 22409430, PMID 18238778, PMID 16460752, PMID 24549054, PMID 7772607, PMID 14702039, PMID 17974005